blankName (saracardoso/Metabolic_Models): Vitamin D metabolism
Organism: Homo sapiens
28 reactions and 10 genes.

1. MAR02117, EC 1.14.13.-
   H+ + NADPH + O2 + vitamin D3 -> calcidiol + H2O + NADP+  (mitochondria)
   Genes: CYP2E1 or CYP27A1
   Evidence: PMID 7937829
   KEGG R03611 Closed in the default model.

2. MAR02130, EC 1.14.13.-
   23s,25-dihydroxyvitamin D3 + H2O + NADP+ <-> calcidiol + H+ + NADPH + O2  (mitochondria)
   Genes: COQ6 or CYP2E1 or CYP4V2
   Evidence: PMID 11012668
   MetaNetX MNXR103505

3. MAR02138, EC 1.14.13.126
   calcidiol + H+ + NADPH + O2 -> (24R)-24,25-dihydroxycalciol + H2O + NADP+  (mitochondria)
   Genes: CYP24A1
   Evidence: PMID 12466393, 12485911 Closed in the default model.

4. MAR02140, EC 1.14.13.126
   (24R)-24,25-dihydroxycalciol + H+ + NADH + O2 -> calcitetrol + H2O + NAD+  (mitochondria)
   Genes: CYP24A1 Closed in the default model.

5. MAR02143, EC 1.14.13.-
   calcitetrol + H+ + NADPH + O2 -> 24-oxo-1alpha,25-dihydroxyvitamin D3 + 2 H2O + NADP+  (mitochondria)
   Genes: COQ6 or CYP2E1 or CYP4V2

6. MAR02145, EC 1.14.13.-
   24-oxo-1alpha,25-dihydroxyvitamin D3 + H+ + NADPH + O2 -> 24-oxo-1alpha,23,25-trihydroxyvitamin D3 + H2O + NADP+  (mitochondria)
   Genes: COQ6 or CYP2E1 or CYP4V2
   Evidence: PMID 11012668
   MetaNetX MNXR103763

7. MAR08006
   (24R)-24,25-dihydroxycalciol + H+ + NADPH + O2 -> calcitetrol + H2O + NADP+  (mitochondria) Closed in the default model.

8. RE1309M, EC 3.4.24.16
   (24R)-24,25-dihydroxycalciol + H+ + NADH + O2 -> 23S,25,26-trihydroxyvitamin D3 + H2O + NAD+  (mitochondria)
   Genes: CYP24A1
   Evidence: PMID 11012668
   MetaNetX MNXR103507 Closed in the default model.

9. MAR02134, EC 1.14.13.-
   23S,25,26-trihydroxyvitamin D3 + O2 -> 25-hydroxyvitamin D3-26,23-lactol + H2O2  (mitochondria)
   Genes: COQ6 or CYP2E1 or CYP4V2
   Evidence: PMID 11012668
   MetaNetX MNXR103508

10. MAR02136, EC 1.14.13.-
   25-hydroxyvitamin D3-26,23-lactol + O2 -> 25-hydroxyvitamin D3-26,23-lactone + H2O2  (mitochondria)
   Genes: COQ6 or CYP2E1 or CYP4V2
   Evidence: PMID 11012668
   MetaNetX MNXR103509

11. MAR08008
   calcidiol + H+ + NADPH + O2 -> calcitriol + H2O + NADP+  (mitochondria)
   Genes: LRP2 and CUBN and CYP27B1 and GC
   KEGG R03610; MetaNetX MNXR94738 Closed in the default model.

12. MAR02132, EC 1.14.13.-
   23s,25-dihydroxyvitamin D3 + H+ + NADH + O2 -> 23S,25,26-trihydroxyvitamin D3 + H2O + NAD+  (mitochondria)
   Genes: COQ6 or CYP2E1 or CYP4V2
   Evidence: PMID 11012668
   MetaNetX MNXR103507

13. MAR07996, EC 1.14.13.15
   H+ + NADPH + O2 + vitamin D2 -> 25-hydroxyvitamin D2 + H2O + NADP+  (mitochondria)
   Genes: CYP27A1
   MetaNetX MNXR105200

14. MAR07999, EC 1.14.13.126
   25-hydroxyvitamin D2 + H+ + NADPH + O2 -> 24R,25-dihyoxyvitamin D2 + H2O + NADP+  (mitochondria)
   Genes: CYP24A1

15. MAR08004
   25-hydroxyvitamin D2 + H+ + NADPH + O2 -> 1-alpha,25-dihydroxyvitamin D2 + H2O + NADP+  (mitochondria)
   Genes: LRP2 and CUBN and CYP27B1 and GC
   MetaNetX MNXR94740 Closed in the default model.

16. MAR08011
   previtamin D3 -> provitamin D3  (cytosol)
   MetaNetX MNXR103353 Closed in the default model.

17. MAR02114
   provitamin D3 -> vitamin D3  (cytosol)
   KEGG R03311; MetaNetX MNXR125322

18. MAR02115, EC 1.14.13.159
   H+ + NADPH + O2 + vitamin D3 -> calcidiol + H2O + NADP+  (cytosol)
   Genes: CYP2R1
   Evidence: PMID 15465040, 7937829
   KEGG R03611; MetaNetX MNXR96979

19. MAR02118, EC 1.14.13.13
   calcidiol + H+ + NADPH + O2 -> calcitriol + H2O + NADP+  (cytosol)
   Genes: LRP2 and CUBN and CYP27B1 and GC
   Evidence: PMID 11856765, 12855575
   KEGG R03610; MetaNetX MNXR124828

20. MAR02129, EC 1.14.13.-
   calcidiol + H+ + NADPH + O2 -> 23s,25-dihydroxyvitamin D3 + H2O + NADP+  (cytosol)
   Genes: COQ6 or CYP2E1 or CYP4V2
   Evidence: PMID 11012668
   MetaNetX MNXR103505

21. MAR02131, EC 1.14.13.-
   23s,25-dihydroxyvitamin D3 + H+ + NADH + O2 -> 23S,25,26-trihydroxyvitamin D3 + H2O + NAD+  (cytosol)
   Genes: COQ6 or CYP2E1 or CYP4V2
   Evidence: PMID 11012668
   MetaNetX MNXR103506

22. MAR02133, EC 1.14.13.-
   23S,25,26-trihydroxyvitamin D3 + O2 -> 25-hydroxyvitamin D3-26,23-lactol + H2O2  (cytosol)
   Genes: COQ6 or CYP2E1 or CYP4V2
   Evidence: PMID 11012668
   MetaNetX MNXR103508

23. MAR02135, EC 1.14.13.-
   25-hydroxyvitamin D3-26,23-lactol + O2 -> 25-hydroxyvitamin D3-26,23-lactone + H2O2  (cytosol)
   Genes: COQ6 or CYP2E1 or CYP4V2
   Evidence: PMID 11012668
   MetaNetX MNXR103509

24. MAR02137, EC 1.14.13.126
   calcidiol + H+ + NADPH + O2 -> (24R)-24,25-dihydroxycalciol + H2O + NADP+  (cytosol)
   Genes: CYP24A1
   Evidence: PMID 12466393, 12485911
   MetaNetX MNXR94736

25. MAR02139, EC 1.14.13.126
   (24R)-24,25-dihydroxycalciol + H+ + NADH + O2 -> calcitetrol + H2O + NAD+  (cytosol)
   Genes: CYP24A1

26. MAR02142, EC 1.14.13.-
   calcitetrol + H+ + NADPH + O2 -> 24-oxo-1alpha,25-dihydroxyvitamin D3 + 2 H2O + NADP+  (cytosol)
   Genes: COQ6 or CYP2E1 or CYP4V2

27. MAR02144, EC 1.14.13.-
   24-oxo-1alpha,25-dihydroxyvitamin D3 + H+ + NADPH + O2 -> 24-oxo-1alpha,23,25-trihydroxyvitamin D3 + H2O + NADP+  (cytosol)
   Genes: COQ6 or CYP2E1 or CYP4V2
   Evidence: PMID 11012668
   MetaNetX MNXR103763

28. MAR08014
   previtamin D3 -> vitamin D3  (cytosol)
   MetaNetX MNXR105197 Closed in the default model.

Genes: CYP2R1, CYP2E1, CYP27A1, LRP2, CUBN, CYP27B1, GC, COQ6, CYP4V2, CYP24A1